Lactobacillus_SEED_model (SizheQiu/LbPtEPS), a genome-scale metabolic model of an organism or community that the file does not name: subsystems with one or two reactions
The model file names no subsystems; reactions are grouped by the subsystem or pathway that their identifiers have in BiGG, VMH, KEGG or MetaCyc, so a group may be only a fragment of its pathway.

Biosynthesis of siderophore group nonribosomal peptides
1. Isochorismate pyruvate-hydrolase, EC 3.3.2.1
   H2O + Isochorismate → Pyruvate + 2,3-Dihydroxy-2,3-dihydrobenzoate  (cytosol_0)
   Genes: 1_1421

Limonene and pinene degradation
1. trans-2-Methyl-5-isopropylhexa-2,5-dienal dehydrogenase, EC 1.2.1.-
   H2O + NAD + trans-2-Methyl-5-isopropylhexa-2,5-dienal ⇌ NADH + 2 H+ + trans-2-Methyl-5-isopropylhexa-2,5-dienoic acid  (cytosol_0)
   Genes: 1_2167
2. cis-2-Methyl-5-isopropylhexa-2,5-dienal dehydrogenase, EC 1.2.1.-
   H2O + NAD + cis-2-Methyl-5-isopropylhexa-2,5-dienal ⇌ NADH + 2 H+ + cis-2-Methyl-5-isopropylhexa-2,5-dienoic acid  (cytosol_0)
   Genes: 1_2167

S-adenosyl-L-methionine cycle I
1. S ribosylhomocysteine lyase, EC 4.4.1.21
   S-Ribosylhomocysteine → Homocysteine + 4-5-dihydroxy-2-3-pentanedione  (cytosol_0)
   Genes: 1_594

superpathway of purines degradation in plants
1. Guanosine aminohydrolase, EC 3.5.4.15
   H2O + H+ + Guanosine ⇌ NH3 + Xanthosine  (cytosol_0)
   Genes: 1_2154

homospermidine biosynthesis
1. Spermidine putrescine 4 aminobutyltransferase propane 1 3 diamine forming, EC 2.5.1.44, 2.5.1.45
   Putrescine + Spermidine ⇌ 1,3-Propanediamine + Homospermidine  (cytosol_0)
   Genes: 1_2213

(aminomethyl)phosphonate degradation
1. diphosphate phosphohydrolase, EC 3.6.1.1
   H2O + PPi → 2 Phosphate + H+  (cytosol_0)
   Genes: 1_1574

Tropane, piperidine and pyridine alkaloid biosynthesis
1. Putrescine:putrescine 4-aminobutyltransferase (ammonia-forming), EC 2.5.1.44
   2 Putrescine ⇌ NH3 + Homospermidine  (cytosol_0)
   Genes: 1_2213

Ascorbate and aldarate metabolism
1. galactarate hydro lyase 5 dehydro 4 deoxy D glucarate forming, EC 4.2.1.42
   D-Mucic acid → H2O + 5-Dehydro-4-deoxy-D-glucarate  (cytosol_0)
   Genes: 1_950
2. rxn07493, EC 2.7.7.-, 2.7.7.69
   Phosphate + H+ + GDP-L-galactose ⇌ GDP + L-Galactose 1-phosphate  (cytosol_0)
   Genes: 1_1604

Inositol phosphate metabolism
1. 1D myo Inositol 1 phosphate phosphohydrolase, EC 3.1.3.25
   H2O + Inositol 1-phosphate → Phosphate + L-Inositol  (cytosol_0)
   Genes: 1_1824
2. 1D myo Inositol 4 phosphate phosphohydrolase, EC 3.1.3.25
   H2O + Inositol 4-phosphate → Phosphate + L-Inositol  (cytosol_0)
   Genes: 1_1824

pyruvate fermentation to opines
1. N D 1 carboxyethyl beta alanine NAD plus oxidoreductase beta alanine forming, EC 1.5.1.26
   H2O + NAD + beta-Alanopine ⇌ NADH + Pyruvate + H+ + beta-Alanine  (cytosol_0)
   Genes: 1_2372 or 1_1600

L-proline biosynthesis II (from arginine)
1. L-Citrulline N5-carbamoyldihydrolase, EC 3.5.1.20
   H2O + 2 H+ + Citrulline ⇌ CO2 + NH3 + Ornithine  (cytosol_0)
   Genes: 1_2992 or 1_58 or 1_2871 or 1_2168

poly(ribitol phosphate) wall teichoic acid biosynthesis I (B. subtilis)
1. UDP N acetyl D mannosamine N acetyl beta D glucosaminyldiphosphoundecaprenol beta 1 4 N acetylmannosaminyltransferase, EC 2.4.1.187
   UDP-N-acetyl-D-mannosamine + Undecaprenyl diphospho N-acetyl-glucosamine ⇌ UDP + N-Acetyl-beta-D-mannosaminyl-1,4-N-acetyl-D- glucosaminyldiphosphoundecaprenol  (cytosol_0)
   Genes: 1_464

Steroid biosynthesis
1. rxn07312, EC 2.1.1.41
   S-Adenosyl-L-methionine + Cycloartenol ⇌ S-Adenosyl-homocysteine + H+ + 24-Methylenecycloartanol  (cytosol_0)
   Genes: 1_1601
2. S-Adenosyl-L-methionine:zymosterol C-methyltransferase, EC 2.1.1.41
   S-Adenosyl-L-methionine + Zymosterol ⇌ S-Adenosyl-homocysteine + H+ + Fecosterol  (cytosol_0)
   Genes: 1_1601

fructan biosynthesis
1. sucrose sucrose 1 beta D fructosyltransferase, EC 2.4.1.99
   2 Sucrose ⇌ D-Glucose + 1F-beta-D-Fructosylsucrose  (cytosol_0)
   Genes: 1_465 or 1_2326

glycerol degradation I
1. glycerol transport in/out via diffusion reversible
   Glycerol [cytosol_0] ⇌ Glycerol [extracellular_0]
   Genes: 1_143 or 1_91 or 1_2922 or 1_320 or 1_937

citrate lyase activation
1. ATP 3 dephospho CoA 5 triphosphoribosyltransferase, EC 2.4.2.52, 2.7.8.25
   ATP + Dephospho-CoA ⇌ Adenine + 2'-(5''-triphosphoribosyl)-3'-dephospho-CoA  (cytosol_0)
   Genes: 1_2023

Clavulanic acid biosynthesis
1. rxn03762, EC 2.5.1.66
   L-Arginine + Glyceraldehyde3-phosphate ⇌ Phosphate + H+ + L-N2-(2-Carboxyethyl)arginine  (cytosol_0)
   Genes: 1_2013 or 1_409

Synthesis and degradation of ketone bodies
1. acetyl CoA acetoacetyl CoA C acetyltransferase thioester hydrolysing carboxymethyl forming, EC 2.3.3.10, 4.1.3.5
   H2O + Acetyl-CoA + Acetoacetyl-CoA → CoA + H+ + HMG-CoA  (cytosol_0)
   Genes: 1_1753

Arachidonic acid metabolism
1. Glutathione: 15-HPETE oxidoreductase, EC 1.11.1.9
   2 GSH + 15(S)-HPETE ⇌ H2O + Oxidized glutathione + 15(S)-HETE  (cytosol_0)
   Genes: 1_187
2. Glutathione: 5-HPETE oxidoreductase, EC 1.11.1.9
   2 GSH + 5(S)-HPETE ⇌ H2O + Oxidized glutathione + 5-HETE  (cytosol_0)
   Genes: 1_187

Ether lipid metabolism
1. rxn07261, EC 2.7.8.1
   CMP + 2 H+ + Plasmenylethanolamine ⇌ CDPethanolamine + 1-Alkenyl-2-acylglycerol  (cytosol_0)
   Genes: 1_1869
2. CDPethanolamine 1 alkyl 2 acylglycerol ethanolaminephosphotransferase, EC 2.7.8.1
   CDPethanolamine + 1-Alkyl-2-acylglycerol ⇌ CMP + 2 H+ + 1-Alkyl-2-acylglycerophosphoethanolamine  (cytosol_0)
   Genes: 1_1869

Lipoic acid metabolism
1. ATP:lipoate adenylyltransferase, EC 2.7.7.63
   ATP + Lipoate ⇌ PPi + Lipoyl-AMP  (cytosol_0)
   Genes: 1_2219 or 1_2291

succinoglycan biosynthesis
1. UDP galactose:undecaprenyl-phosphate galactose phosphotransferase, EC 2.7.8.6
   UDP-galactose + Undecaprenylphosphate ⇌ UMP + alpha-D-Galactosyl-diphosphoundecaprenol  (cytosol_0)
   Genes: 1_994 or 1_1788 or 1_956

Selenocompound metabolism
1. selenophosphate L seryl tRNASec selenium transferase, EC 2.9.1.1
   H+ + Selenophosphate + L-Seryl-tRNA(Sec) ⇌ Phosphate + L-Selenocysteinyl-tRNA(Sec)  (cytosol_0)
   Genes: 1_613

superpathway of chorismate metabolism
1. GTP 7,8-8,9-dihydrolase, EC 3.5.4.16
   H2O + GTP → Formate + H+ + 7,8-Dihydroneopterin 3'-triphosphate  (cytosol_0)
   Genes: 1_2822 or 1_2847
2. 1,4-dihydroxy-2-naphthoate octaprenyltransferase, EC 2.5.1.74
   Farnesylfarnesylgeraniol + 1-4-Dihydroxy-2-naphthoate → 2-Demethylmenaquinol 8 + CO2 + PPi  (cytosol_0)
   Genes: unknown gene

Polycyclic aromatic hydrocarbon degradation
1. rxn03921, EC 1.2.1.-
   H2O + NAD + 1-Hydroxy-2-naphthaldehyde ⇌ NADH + 2 H+ + 1-Hydroxy-2-naphthoate  (cytosol_0)
   Genes: 1_2167
2. 2 formylbenzoate NAD plus oxidoreductase, EC 1.2.1.78
   H2O + NAD + o-Formylbenzoic acid ⇌ NADH + 2 H+ + Phthalate  (cytosol_0)
   Genes: 1_2167

Chloroalkane and chloroalkene degradation
1. trans-3-Chloro-2-propene-1-ol:NAD+ oxidoreductase, EC 1.1.1.1
   NAD + trans-3-Chloro-2-propene-1-ol ⇌ NADH + H+ + 3-Chloroallyl aldehyde  (cytosol_0)
   Genes: 1_2411 or 1_2565 or 1_3110 or 1_282 or 1_1426
2. cis-3-Chloro-2-propene-1-ol:NAD+ oxidoreductase, EC 1.1.1.1
   NAD + cis-3-Chloro-2-propene-1-ol ⇌ NADH + H+ + cis-3-Chloroallyl aldehyde  (cytosol_0)
   Genes: 1_3110 or 1_282 or 1_2565 or 1_2411 or 1_1426

Flavone and flavonol biosynthesis
1. S Adenosyl L methionine 5 7 4 trihydroxyflavone 4 O methyltransferase, EC 2.1.1.75
   S-Adenosyl-L-methionine + Apigenin ⇌ S-Adenosyl-homocysteine + H+ + Acacetin  (cytosol_0)
   Genes: 1_2661 or 1_1458

Butanoate metabolism
1. Acetoin racemase, EC 5.1.2.4
   ACTN ⇌ (S)-Acetoin  (cytosol_0)
   Genes: 1_1389

rubber biosynthesis
1. Farnesyl diphosphate Isopentenyl diphosphate farnesyl cistransferase, EC 2.5.1.-
   Isopentenyldiphosphate + Farnesyldiphosphate → PPi + H+ + trans,trans,cis-Geranylgeranyl diphosphate  (cytosol_0)
   Genes: 1_1739

Nitrogen metabolism
1. nitrite NADP plus oxidoreductase, EC 1.7.1.2, 1.7.1.3
   H2O + NADP + Nitrite ⇌ NADPH + H+ + Nitrate  (cytosol_0)
   Genes: 1_2798

sophoraflavanone G biosynthesis
1. dimethylallyl-diphosphate:leachianone-G 2''-dimethylallyltransferase, EC 2.5.1.71
   DMAPP + Leachianone G ⇌ PPi + H+ + Sophoraflavanone G  (cytosol_0)
   Genes: 1_1350

galactitol degradation
1. galactitol-1-phosphate:NAD+ oxidoreductase, EC 1.1.1.251
   NAD + Galactitol 1-phosphate ⇌ NADH + L-Tagatose 6-phosphate  (cytosol_0)
   Genes: 1_3001

glycerol degradation V
1. Phosphoenolpyruvate:glycerone phosphotransferase, EC 2.7.1.121
   Phosphoenolpyruvate + Glycerone ⇌ Pyruvate + Glycerone-phosphate  (cytosol_0)
   Genes: 1_142 or 1_142 or 1_141 or (1_140 or 1_139)

Fatty Acid Degradation
1. primary_alcohol:NAD+ oxidoreductase, EC 1.1.1.1, 1.1.1.71
   NAD + 1-Alcohol ⇌ NADH + H+ + RCHO  (cytosol_0)
   Genes: 1_1426 or 1_282 or 1_3110 or 1_2565 or 1_2411
2. Acetyl-CoA:acetyl-CoA C-acetyltransferase, EC 2.3.1.9
   2 Acetyl-CoA → CoA + Acetoacetyl-CoA  (cytosol_0)
   Genes: unknown gene

heterolactic fermentation
1. rxn11040, EC 1.1.1.343, 1.1.1.44
   NAD + 6-Phospho-D-gluconate ⇌ NADH + CO2 + D-Ribulose5-phosphate  (cytosol_0)
   Genes: 1_1012 or 1_1318

ATP biosynthesis
1. F1 ATPase, EC 3.6.3.14, 7.1.2.2
   ADP [cytosol_0] + Phosphate [cytosol_0] + 4 H+ [extracellular_0] ⇌ H2O [cytosol_0] + ATP [cytosol_0] + 3 H+ [cytosol_0]
   Genes: unknown gene and 1_2015 and unknown gene and 1_2016 and 1_2017 and 1_2018 and unknown gene and 1_2014 and unknown gene

D-Alanine metabolism
1. alanine racemase, EC 5.1.1.1
   L-Alanine ⇌ D-Alanine  (cytosol_0)
   Genes: 1_420 or 1_1304
2. D-AlanineD-Alanine ligase (ADP-forming), EC 6.3.2.4
   ATP + 2 D-Alanine → Ala-Ala + ADP + H+ + Phosphate  (cytosol_0)
   Genes: unknown gene

Penicillin and cephalosporin biosynthesis
1. Penicillin hydrolase, EC 3.5.2.6
   H2O + Penam ⇌ H+ + Penicilloic acid  (cytosol_0)
   Genes: 1_1997

Citrate cycle (TCA cycle)
1. S malate hydro lyase fumarate forming, EC 4.2.1.2
   L-Malate ⇌ H2O + Fumarate  (cytosol_0)
   Genes: 1_884

Lipopolysaccharide biosynthesis
1. CTP:3-deoxy-D-manno-octulosonate cytidylyltransferase, EC 2.7.7.38
   CTP + KDO → PPi + H+ + CMP-KDO  (cytosol_0)
   Genes: 1_1738

superpathway of methylglyoxal degradation
1. D-lactate dehydrogenase, EC 1.1.-.-, 1.1.2.4, 1.1.5.-
   D-Lactate + Ubiquinone-8 → Pyruvate + Ubiquinol-8  (cytosol_0)
   Genes: 1_680 or 1_1745

aerobic respiration I (cytochrome c)
1. dihydronicotinamide adenine dinucleotide coenzyme Q reductase, EC 1.6.5.2, 1.6.5.3, 1.6.5.9
   NADH + H+ + Ubiquinone-8 → NAD + Ubiquinol-8  (cytosol_0)
   Genes: 1_265
2. fumarate reductase complex ie FRD involved in anaerobic respiration repressed in aerobic respiration, EC 1.3.5.1, 1.3.99.1
   Succinate + Ubiquinone-8 ⇌ Fumarate + Ubiquinol-8  (cytosol_0)
   Genes: unknown genes and 1_2626 and unknown gene

dibenzothiophene desulfurization
1. 2'-hydroxybiphenyl-2-sulfinate sulfohydrolase, EC 3.13.1.3
   H2O + 2'-Hydroxybiphenyl-2-sulfinate ⇌ Sulfite + 2-Biphenylol  (cytosol_0)
   Genes: 1_164 or 1_146 or 1_161

lactose degradation II
1. 3-Ketolactose galactohydrolase, EC 3.2.1.23
   H2O + 3-Ketolactose ⇌ beta-D-Glucose + 3-Keto-beta-D-galactose  (cytosol_0)
   Genes: 1_2945

Carotenoid biosynthesis
1. violaxanthin-neoxanthin isomerase (epoxide-opening), EC 5.3.99.9
   Violaxanthin ⇌ Neoxanthin  (cytosol_0)
   Genes: 1_2657 or 1_494
2. violaxanthin neoxanthin isomerase epoxide opening, EC 5.3.99.9
   9'-cis-Neoxanthin ⇌ 9-cis-Violaxanthin  (cytosol_0)
   Genes: 1_494 or 1_2657

Cyanoamino acid metabolism
1. (Z)-phenylacetaldehyde-oxime hydro-lyase, EC 4.99.1.7
   (Z)-Phenylacetaldehyde oxime ⇌ H2O + Benzyl cyanide  (cytosol_0)
   Genes: 1_420

ophiobolin F biosynthesis
1. geranylgeranyl diphosphate isopentenyl diphosphate transtransferase, EC 2.5.1.81
   Isopentenyldiphosphate + Geranylgeranyl diphosphate → PPi + H+ + pendp  (cytosol_0)
   Genes: (1_901 or 1_846) or 1_847

Metabolism of xenobiotics by cytochrome P450
1. Trichloroethanol:NAD+ oxidoreductase, EC 1.1.1.1
   NADH + H+ + Chloral hydrate ⇌ H2O + NAD + Trichloroethanol  (cytosol_0)
   Genes: 1_2411 or 1_2565 or 1_3110 or 1_282 or 1_1426

Glycosphingolipid biosynthesis - ganglio series
1. CMP N acetylneuraminate alpha N acetylneuraminyl 2 3 beta D galactoside alpha 2 8 N acetylneuraminyltransferase, EC 2.4.99.8
   CMP-N-acetylneuraminate + GM3 ⇌ CMP + H+ + GD3  (cytosol_0)
   Genes: 1_1371
2. D Galactosyl N acetyl D galactosaminyl N acetylneuraminyl D galactosyl D glucosylceramide galactohydrolase, EC 3.2.1.23
   H2O + GM1 ⇌ Galactose + GM2  (cytosol_0)
   Genes: 1_2945

Benzoate degradation
1. 4-Carboxymuconolactone carboxy-lyase, EC 4.1.1.44
   H+ + 4-Carboxymuconolactone → CO2 + 3-oxoadipate-enol-lactone  (cytosol_0)
   Genes: 1_2634 or 1_2392
2. 4 hydroxybenzoate NADPH oxygen oxidoreductase 1 hydroxylating decarboxylating, EC 1.14.13.64
   H2O + CO2 + NADP + Quinol → NADPH + 2 H+ + O2 + 4-Hydroxybenzoate  (cytosol_0)
   Genes: unknown gene

L-methionine salvage from L-homocysteine
1. S methylmethionine homocysteine transmethylase, EC 2.1.1.10
   Homocysteine + S-Methyl-L-methionine ⇌ 2 L-Methionine + H+  (cytosol_0)
   Genes: 1_1048

Zeatin biosynthesis
1. 2-Isopentenyl-diphosphate:ATP delta2-isopentenyltransferase, EC 2.5.1.-, 2.5.1.112
   ATP + DMAPP ⇌ PPi + H+ + Isopentenyl-ATP  (cytosol_0)
   Genes: 1_2819
2. 2-Isopentenyl-diphosphate:ADP delta2-isopentenyltransferase, EC 2.5.1.-, 2.5.1.112
   ADP + DMAPP ⇌ PPi + H+ + Isopentenyl-ADP  (cytosol_0)
   Genes: 1_2819

L-lysine biosynthesis V
1. rxn04658, EC 1.2.1.-
   NADPH + H+ + N2-Acetyl-L-aminoadipyl-delta-phosphate → NADP + Phosphate + N2-Acetyl-L-aminoadipate semialdehyde  (cytosol_0)
   Genes: 1_2167

Sesquiterpenoid and triterpenoid biosynthesis
1. 2E 6E farnesyl diphosphate lyase 3E 6E alpha farnesene forming, EC 4.2.3.46
   Farnesyldiphosphate ⇌ PPi + H+ + alpha-Farnesene  (cytosol_0)
   Genes: 1_1727

Carbon fixation pathways in prokaryotes
1. Succinate:(acceptor) oxidoreductase, EC 1.3.99.1
   Fumarate + FADH2 → FAD + Succinate + H+  (cytosol_0)
   Genes: 1_2626

Styrene degradation
1. AMID5, EC 3.5.1.4
   H2O + Acrylamide → NH3 + Acrylate  (cytosol_0)
   Genes: 1_360

C5-Branched dibasic acid metabolism
1. methyloxaloacetate carboxy lyase 2 oxobutanoate forming, EC 4.1.1.3
   CO2 + 2-Oxobutyrate ⇌ H+ + Methyloxaloacetate  (cytosol_0)
   Genes: 1_1488

sedoheptulose bisphosphate bypass
1. ATP:Sedoheptulose 7-phosphate 1-phosphotransferase, EC 2.7.1.11
   ATP + Sedoheptulose7-phosphate ⇌ ADP + H+ + Sedoheptulose 1,7-bisphosphate  (cytosol_0)
   Genes: 1_1624 or (1_1071 or 1_808)

pentose phosphate pathway (oxidative branch) I
1. D glucose 6 phosphate NADP plus 1 oxidoreductase, EC 1.1.1.363, 1.1.1.49
   NADP + D-glucose-6-phosphate ⇌ NADPH + H+ + 6-phospho-D-glucono-1-5-lactone  (cytosol_0)
   Genes: 1_2250

superpathway of pentose and pentitol degradation
1. D-Arabinonate hydro-lyase, EC 4.2.1.5
   D-Arabinonate ⇌ H2O + 2-Dehydro-3-deoxy-D-xylonate  (cytosol_0)
   Genes: 1_119

enterobacterial common antigen biosynthesis
1. UDP N acetyl D glucosamine undecaprenyl phosphate N acetyl D glucosamine phosphotransferase, EC 2.7.8.33
   Undecaprenylphosphate + UDP-N-acetylglucosamine → Undecaprenyl diphospho N-acetyl-glucosamine + UMP  (cytosol_0)
   Genes: unknown gene

L-isoleucine degradation I
1. S 3 methyl 2 oxopentanoate NAD plus 2 oxidoreductase CoA methylbutanoylating, EC 1.2.1.-, 1.2.1.25
   3MOP + NAD + CoA → NADH + CO2 + 2-Methylbutyryl-CoA  (cytosol_0)
   Genes: unknown gene

L-leucine degradation I
1. 4 methyl 2 oxopentanoate NAD plus oxidoreductase CoA mehtylpropanoylating, EC 1.2.1.25
   CoA + NAD + 4MOP → CO2 + Isovaleryl-CoA + NADH  (cytosol_0)
   Genes: unknown gene

Sulfur metabolism
1. hydrogen-sulfide:NADP+ oxidoreductase, EC 1.8.1.2, 1.8.2.2
   3 NADPH + Sulfite + 3 H+ → H2S + 3 H2O + 3 NADP  (cytosol_0)
   Genes: unknown gene